reductive acetyl coenzyme A pathway I (homoacetogenic bacteria) in Alistipes shahii WAL 8301
Subsystem of Generated by homology with MetaCyc database (JunGeng/Microbiota-D3), a genome-scale metabolic model of Alistipes shahii WAL 8301. It holds 3 reactions and 3 genes.

reaction | equation | compartment | EC | gene rule | PMID
1.5.1.20-RXN: 5,10-methylenetetrahydrofolate reductase;methylene tetrahydrofolate reductase | (-)CH2H4folate + NADH + H+ => 5-METHYL-THF-GLU-N + NAD+ | system | 1.5.1.20 | NQ492_RS10820 | -
METHYLENETHFDEHYDROG-NADP-RXN: NADP-dependent methylene tetrahydrofolate dehydrogenase;NADP+-dependent methylenetetrahydrofolate dehydrogenase;NADP-dependent methylenetetrahydrofolate dehydrogenase;5,10-methylenetetrahydrofolate:NADP+ oxidoreductase | (-)CH2H4folate + NADP+ <=> 5-10-METHENYL-THF-GLU-N + NADPH | system | 1.5.1.5 | folD | -
METHENYLTHFCYCLOHYDRO-RXN: methenyl tetrahydrofolate cyclohydrolase;methenyltetrahydrofolate cyclohydrolase;5,10-methenyltetrahydrofolate 5-hydrolase (decyclizing);5,10-methenyl-tetrahydropteroyl-[gamma-Glu] 5-hydrolase (decyclizing) | 5-10-METHENYL-THF-GLU-N + H2O <=> FORMYL-THF-GLU-N + H+ | system | 3.5.4.9 | ftcD or folD | -

Genes: NQ492_RS10820, folD, ftcD